One subsystem of AGORA2 Stenotrophomonas maltophilia R551 3, a genome-scale metabolic model of Stenotrophomonas maltophilia R551 3, version 2.01: 13 reactions and 22 genes.

1. D-Fructose 2-phosphate phosphatase
   beta-D-Fructose 2-phosphate + H2O <=> D-Fructose + H+ + phosphate  (cytosol)
   Genes: WP_006386900.1

2. Hexokinase (D-Fructose:ATP), EC 2.7.1.1, 2.7.1.4
   ATP + D-Fructose => ADP + D-Fructose 6-phosphate + H+  (cytosol)
   Genes: WP_012510900.1 or SMAL_RS09105

3. ADP:D-fructose-6-phosphate 1-phosphotransferase
   ADP + D-Fructose 6-phosphate <=> AMP + D-Fructose 1,6-bisphosphate + H+  (cytosol)
   Genes: WP_012510080.1 or SMAL_RS03265

4. Mannose-6-Phosphate Isomerase, EC 5.3.1.8
   D-Mannose 6-phosphate <=> D-Fructose 6-phosphate  (cytosol)
   Genes: SMAL_RS02600

5. xylose isomerase, EC 5.3.1.5
   D-glucose <=> D-Fructose  (cytosol)
   Genes: WP_012510363.1 or (SMAL_RS07850 or WP_012510701.1)

6. ATP:erythritol 4-phosphotransferase
   ATP + Erythritol <=> ADP + D-Erythritol 4-phosphate  (cytosol)
   Genes: WP_012512176.1 or SMAL_RS17905

7. Fructose-2, 6-Bisphosphate 2-Phosphatase, EC 3.1.3.46
   beta-D-fructofuranose 2,6-bisphosphate(4-) + H2O => D-Fructose 6-phosphate + phosphate  (cytosol)
   Genes: SMAL_RS13240 or WP_012511563.1

8. Fucokinase, EC 2.7.1.52
   ATP + L-fucose => ADP + L-Fucose 1-phosphate + H+  (cytosol)
   Genes: SMAL_RS10370 or WP_012511093.1

9. Hexokinase (D-Mannose:ATP), EC 2.7.1.1, 2.7.1.7
   ATP + D-Mannose => ADP + H+ + D-Mannose 6-phosphate  (cytosol)

10. Phosphomannomutase, EC 5.4.2.8
   D-Mannose 1-phosphate <=> D-Mannose 6-phosphate  (cytosol)
   Genes: WP_012509986.1 or SMAL_RS01450 or WP_012509816.1 or SMAL_RS02605

11. mannose-1-phosphate guanylyltransferase, EC 2.7.7.13
   GTP + H+ + D-Mannose 1-phosphate => GDP-alpha-D-mannose(2-) + Diphosphate  (cytosol)
   Genes: WP_012510299.1 or WP_012510299.1

12. Mannose-1-Phosphate Guanylyltransferase (GDP), EC 2.7.7.22
   GDP + H+ + D-Mannose 1-phosphate => GDP-alpha-D-mannose(2-) + phosphate  (cytosol)
   Genes: SMAL_RS02600 or SMAL_RS02600

13. salicylaldehyde:NAD+ oxidoreductase
   H2O + NAD+ + Salicylaldehyde <=> 2 H+ + NADH + Salicylic acid, o-Hydroxybenzoic acid  (cytosol)
   Genes: WP_012511725.1 or SMAL_RS14530

Genes: WP_012510080.1, SMAL_RS03265, WP_006386900.1, WP_012512176.1, SMAL_RS17905, SMAL_RS13240, WP_012511563.1, SMAL_RS10370, WP_012511093.1, WP_012510900.1, SMAL_RS09105, WP_012510299.1, SMAL_RS02600, WP_012509986.1, SMAL_RS01450, WP_012509816.1, SMAL_RS02605, WP_012511725.1, SMAL_RS14530, WP_012510363.1, SMAL_RS07850, WP_012510701.1

Subsystem: Fructose and mannose metabolism